# Cardiolipin Biosynthesis CL(15:0/i-17:0/a-21:0/i-21:0) (SMP0223247)

Organism: Homo sapiens
Category: Metabolite Pathway / Metabolic

## Reactions among these elements
1. Dihydroxyacetone phosphate + NADH => Glycerol 3-phosphate + NAD; catalyst: Glycerol-3-phosphate dehydrogenase [NAD(+)], cytoplasmic (GPD1)
2. CDP-DG(15:0/15:0) + Glycerol 3-phosphate => PGP(15:0/15:0) + Cytidine monophosphate; catalyst: CDP-diacylglycerol--glycerol-3-phosphate 3-phosphatidyltransferase, mitochondrial

## Proteins
Glycerol-3-phosphate dehydrogenase [NAD(+)], cytoplasmic (GPD1, P21695); 1-Acyl-sn-glycerol-3-phosphate acyltransferase epsilon (AGPAT5, Q9NUQ2); Phosphatidate cytidylyltransferase 2 (CDS2, O95674); CDP-diacylglycerol--glycerol-3-phosphate 3-phosphatidyltransferase, mitochondrial (PGS1, Q32NB8); Phosphatidylglycerophosphatase and protein-tyrosine phosphatase 1 (PTPMT1, Q8WUK0); Cardiolipin synthase (CRLS1, Q9UJA2); Glycerol-3-phosphate acyltransferase

## Genes in the diagram
GPAM

## Metabolites
CDP-DG(15:0/15:0); Coenzyme A; Cytidine monophosphate; Cytidine triphosphate; Dihydroxyacetone phosphate; Glycerol 3-phosphate; Hydrogen Ion; LysoPA(15:0/0:0); NAD; NADH; Oleoyl-CoA; PA(15:0/15:0); PG(16:0/16:0); PGP(15:0/15:0); Phosphate; Pyrophosphate; Tetradecanoyl-CoA ; Water

## Summary
Cardiolipin (CL) is an important component of the inner mitochondrial membrane where it constitutes about 20% of the total lipid composition. It is essential for the optimal function of numerous enzymes that are involved in mitochondrial energy metabolism (Wikipedia). Cardiolipin biosynthesis occurs mainly in the mitochondria, but there also exists an alternative synthesis route for CDP-diacylglycerol that takes place in the endoplasmic reticulum. This second route may supplement this pathway. All membrane-localized enzymes are coloured dark green in the image. First, dihydroxyacetone phosphate (or glycerone phosphate) from glycolysis is used by the cytosolic enzyme glycerol-3-phosphate dehydrogenase [NAD(+)] to synthesize sn-glycerol 3-phosphate. Second, the mitochondrial outer membrane enzyme glycerol-3-phosphate acyltransferase esterifies an acyl-group to the sn-1 position of sn-glycerol 3-phosphate to form 1-acyl-sn-glycerol 3-phosphate (lysophosphatidic acid or LPA). Third, the enzyme 1-acyl-sn-glycerol-3-phosphate acyltransferase converts LPA into phosphatidic acid (PA or 1,2-diacyl-sn-glycerol 3-phosphate) by esterifying an acyl-group to the sn-2 position of the glycerol backbone. PA is then transferred to the inner mitochondrial membrane to continue cardiolipin synthesis. Fourth, magnesium-dependent phosphatidate cytidylyltransferase catalyzes the conversion of PA into CDP-diacylglycerol. Fifth, CDP-diacylglycerol--glycerol-3-phosphate 3-phosphatidyltransferase synthesizes phosphatidylglycerophosphate (PGP). Sixth, phosphatidylglycerophosphatase and protein-tyrosine phosphatase dephosphorylates PGP to form phosphatidylglycerol (PG). Last, cardiolipin synthase catalyzes the synthesis of cardiolipin by transferring a phosphatidyl group from a second CDP-diacylglycerol to PG. It requires a divalent metal cation cofactor.

## References
PMID 16678169, PMID 21173190, PMID 22409430, PMID 16460752, PMID 24549054, PMID 7772607, PMID 14702039, PMID 17974005